# Cardiolipin Biosynthesis CL(18:0/20:4(5Z,8Z,11Z,14Z)/18:1(9Z)/18:0) (SMP0078453, PW079469)

Organism: Bos taurus
Category: Metabolite Pathway / Metabolic
Propagated by homology from SMP0028255

## Summary
Cardiolipin (CL) is an important component of the inner mitochondrial membrane where it constitutes about 20% of the total lipid composition. It is essential for the optimal function of numerous enzymes that are involved in mitochondrial energy metabolism. (Wikipedia) Cardiolipin biosynthesis occurs mainly in the mitochondria, but there also exists an alternative synthesis route for CDP-diacylglycerol that takes place in the endoplasmic reticulum. This second route may supplement this pathway. All membrane-localized enzymes are coloured dark green in the image. First, dihydroxyacetone phosphate (or glycerone phosphate) from glycolysis is used by the cytosolic enzyme glycerol-3-phosphate dehydrogenase [NAD(+)] to synthesize sn-glycerol 3-phosphate. Second, the mitochondrial outer membrane enzyme glycerol-3-phosphate acyltransferase esterifies an acyl-group to the sn-1 position of sn-glycerol 3-phosphate to form 1-acyl-sn-glycerol 3-phosphate (lysophosphatidic acid or LPA). Third, the enzyme 1-acyl-sn-glycerol-3-phosphate acyltransferase converts LPA into phosphatidic acid (PA or 1,2-diacyl-sn-glycerol 3-phosphate) by esterifying an acyl-group to the sn-2 position of the glycerol backbone. PA is then transferred to the inner mitochondrial membrane to continue cardiolipin synthesis. Fourth, magnesium-dependent phosphatidate cytidylyltransferase catalyzes the conversion of PA into CDP-diacylglycerol. Fifth, CDP-diacylglycerol--glycerol-3-phosphate 3-phosphatidyltransferase synthesizes phosphatidylglycerophosphate (PGP). Sixth, phosphatidylglycerophosphatase and protein-tyrosine phosphatase dephosphorylates PGP to form phosphatidylglycerol (PG). Last, cardiolipin synthase catalyzes the synthesis of cardiolipin by transferring a phosphatidyl group from a second CDP-diacylglycerol to PG. It requires a divalent metal cation cofactor.

## Steps
1. NADH + Dihydroxyacetone phosphate + Hydrogen Ion => NAD + Glycerol 3-phosphate; catalyst: Glycerol-3-phosphate dehydrogenase [NAD(+)], cytoplasmic (GPD1)
2. Stearoyl-CoA + Glycerol 3-phosphate => Coenzyme A + LPA(18:0/0:0); catalyst: Dihydroxyacetone phosphate acyltransferase (GNPAT)
3. LPA(18:0/0:0) + Arachidonyl-CoA => Coenzyme A + PA(18:0/20:4(5Z,8Z,11Z,14Z)); catalyst: 1-acyl-sn-glycerol-3-phosphate acyltransferase delta (AGPAT4)
4. Transport: PA(18:0/20:4(5Z,8Z,11Z,14Z)) [Mitochondrial Outer Membrane] => PA(18:0/20:4(5Z,8Z,11Z,14Z)) [Mitochondrial Inner Membrane]
5. Cytidine triphosphate + PA(18:0/20:4(5Z,8Z,11Z,14Z)) => CDP-DG(18:0/20:4(5Z,8Z,11Z,14Z)) + Pyrophosphate; catalyst: Phosphatidate cytidylyltransferase 2 (CDS2); EC 2.7.7.41
6. CDP-DG(18:0/20:4(5Z,8Z,11Z,14Z)) + Glycerol 3-phosphate => PGP(18:0/20:4(5Z,8Z,11Z,14Z)) + Cytidine monophosphate; catalyst: CDP-diacylglycerol--glycerol-3-phosphate 3-phosphatidyltransferase, mitochondrial (PGS1); EC 2.7.8.5
7. PGP(18:0/20:4(5Z,8Z,11Z,14Z)) + Water => PG(18:0/20:4(5Z,8Z,11Z,14Z)) + Phosphate; catalyst: Protein tyrosine phosphatase, mitochondrial 1 (PTPMT1)
8. CDP-DG(18:1(9Z)/18:0) + PG(18:0/20:4(5Z,8Z,11Z,14Z)) => Cytidine monophosphate + CL(18:0/20:4(5Z,8Z,11Z,14Z)/18:1(9Z)/18:0); catalyst: CRLS1 protein (CRLS1)

## Linked pathways
Glycolysis via Dihydroxyacetone phosphate

## Proteins
Glycerol-3-phosphate dehydrogenase [NAD(+)], cytoplasmic (GPD1, Q5EA88); Phosphatidate cytidylyltransferase 2 (CDS2, A0JNC1); Dihydroxyacetone phosphate acyltransferase (GNPAT, A4IF87); CDP-diacylglycerol--glycerol-3-phosphate 3-phosphatidyltransferase, mitochondrial (PGS1, Q2KJ28); CRLS1 protein (CRLS1, A5PJS7); Protein tyrosine phosphatase, mitochondrial 1 (PTPMT1, Q2NKZ7); 1-acyl-sn-glycerol-3-phosphate acyltransferase delta (AGPAT4, Q5E9R2)

## Metabolites
Arachidonyl-CoA; CDP-DG(18:0/20:4(5Z,8Z,11Z,14Z)); CDP-DG(18:1(9Z)/18:0); CL(18:0/20:4(5Z,8Z,11Z,14Z)/18:1(9Z)/18:0); Coenzyme A; Cytidine monophosphate; Cytidine triphosphate; Dihydroxyacetone phosphate; Glycerol 3-phosphate; Hydrogen Ion; LPA(18:0/0:0); NAD; NADH; PA(18:0/20:4(5Z,8Z,11Z,14Z)); PG(18:0/20:4(5Z,8Z,11Z,14Z)); PGP(18:0/20:4(5Z,8Z,11Z,14Z)); Phosphate; Pyrophosphate; Stearoyl-CoA; Water

## References
PMID 22409430, PMID 16305752, PMID 19393038